Transport, periplasmatic in Escherichia coli EC1847 (part 6 of 6)
Subsystem of AGORA2 Escherichia coli EC1847, a genome-scale metabolic model of Escherichia coli EC1847, version 2.01. It holds 1139 reactions.

960. Glucuronate transport in via proton symport SCH 57871 Glucuronide, periplasmatic (SCH_57871_GLCt2pp)
   H+ [periplasm] + SCH 57871 Glucuronide [periplasm] -> H+ [cytosol] + SCH 57871 Glucuronide [cytosol]

961. beta-glucuronidase reaction product export SCH 57871, periplasmatic (SCH_57871tepp)
   SCH 57871 [cytosol] -> SCH 57871 [periplasm]

962. SCH 57871 diffusion extracellular to periplasm (SCH_57871tex)
   SCH 57871 [extracellular space] <-> SCH 57871 [periplasm]

963. selenite diffusion extracellular to periplasm (SELNItex)
   selenite [extracellular space] <-> selenite [periplasm]

964. selenate diffusion extracellular to periplasm (SELtex)
   selenate [extracellular space] <-> selenate [periplasm]

965. D-serine diffusion extracellular to periplasm (SER_Dtex)
   D-serine [extracellular space] <-> D-serine [periplasm]

966. d_Serine transport via proton symport, periplasmatic (DSERt2rpp)
   H+ [periplasm] + D-serine [periplasm] <-> H+ [cytosol] + D-serine [cytosol]

967. L-serine diffusion extracellular to periplasm (SER_Ltex)
   L-serine [extracellular space] <-> L-serine [periplasm]

968. Major Facilitator (Mfs) Tcdb:2.A.18.8.1, periplasmatic (r2471pp)
   H+ [periplasm] + L-serine [periplasm] -> H+ [cytosol] + L-serine [cytosol]

969. Major Facilitator (Mfs) Tcdb:2.A.1.44.1, periplasmatic (r2526pp)
   L-serine [periplasm] <-> L-serine [cytosol]

970. Nw 1689 Acyl Glucuronide diffusion extracellular to periplasm (SFND_1689_GLCtex)
   Nw 1689 Acyl Glucuronide [extracellular space] <-> Nw 1689 Acyl Glucuronide [periplasm]

971. Glucuronate transport in via proton symport Nw 1689 Acyl Glucuronide, periplasmatic (SFND_1689_GLCt2pp)
   H+ [periplasm] + Nw 1689 Acyl Glucuronide [periplasm] -> H+ [cytosol] + Nw 1689 Acyl Glucuronide [cytosol]

972. beta-glucuronidase reaction product export Nw 1689 (N-Dealkylated Safinamide), periplasmatic (SFND_1689tepp)
   Nw 1689 (N-Dealkylated Safinamide) [cytosol] -> Nw 1689 (N-Dealkylated Safinamide) [periplasm]

973. Nw 1689 (N-Dealkylated Safinamide) diffusion extracellular to periplasm (SFND_1689tex)
   Nw 1689 (N-Dealkylated Safinamide) [extracellular space] <-> Nw 1689 (N-Dealkylated Safinamide) [periplasm]

974. Sulfathiazole Glucuronide diffusion extracellular to periplasm (SFTZ_GLCtex)
   Sulfathiazole Glucuronide [extracellular space] <-> Sulfathiazole Glucuronide [periplasm]

975. Glucuronate transport in via proton symport Sulfathiazole Glucuronide, periplasmatic (SFTZ_GLCt2pp)
   H+ [periplasm] + Sulfathiazole Glucuronide [periplasm] -> H+ [cytosol] + Sulfathiazole Glucuronide [cytosol]

976. beta-glucuronidase reaction product export Sulfathiazole, periplasmatic (SFTZtepp)
   Sulfathiazole [cytosol] -> Sulfathiazole [periplasm]

977. Sulfathiazole diffusion extracellular to periplasm (SFTZtex)
   Sulfathiazole [extracellular space] <-> Sulfathiazole [periplasm]

978. Siroheme diffusion extracellular to periplasm (SHEMEtex)
   Siroheme [extracellular space] <-> Siroheme [periplasm]

979. Siroheme transport via ABC system, periplasmatic (SHEMEabcpp)
   ATP [cytosol] + H2O [cytosol] + Siroheme [periplasm] -> ADP [cytosol] + H+ [cytosol] + phosphate [cytosol] + Siroheme [cytosol]

980. simvastatin-acyl-glucuronide diffusion extracellular to periplasm (SIMVGLUCtex)
   simvastatin-acyl-glucuronide [extracellular space] <-> simvastatin-acyl-glucuronide [periplasm]

981. Glucuronate transport in via proton symport simvastatin-acyl-glucuronide, periplasmatic (SIMVGLUCt2pp)
   H+ [periplasm] + simvastatin-acyl-glucuronide [periplasm] -> H+ [cytosol] + simvastatin-acyl-glucuronide [cytosol]

982. 2-Sulfamoylacetylphenol Glucuronide diffusion extracellular to periplasm (SMAP_GLCtex)
   2-Sulfamoylacetylphenol Glucuronide [extracellular space] <-> 2-Sulfamoylacetylphenol Glucuronide [periplasm]

983. Glucuronate transport in via proton symport 2-Sulfamoylacetylphenol Glucuronide, periplasmatic (SMAP_GLCt2pp)
   H+ [periplasm] + 2-Sulfamoylacetylphenol Glucuronide [periplasm] -> H+ [cytosol] + 2-Sulfamoylacetylphenol Glucuronide [cytosol]

984. beta-glucuronidase reaction product export 2-Sulfamoylacetylphenol, periplasmatic (SMAPtepp)
   2-Sulfamoylacetylphenol [cytosol] -> 2-Sulfamoylacetylphenol [periplasm]

985. 2-Sulfamoylacetylphenol diffusion extracellular to periplasm (SMAPtex)
   2-Sulfamoylacetylphenol [extracellular space] <-> 2-Sulfamoylacetylphenol [periplasm]

986. beta-glucuronidase reaction product export simvastatin dihydroxy acid form, periplasmatic (SMVACIDtepp)
   simvastatin dihydroxy acid form [cytosol] -> simvastatin dihydroxy acid form [periplasm]

987. simvastatin dihydroxy acid form diffusion extracellular to periplasm (SMVACIDtex)
   simvastatin dihydroxy acid form [extracellular space] <-> simvastatin dihydroxy acid form [periplasm]

988. SN38 glucuronide diffusion extracellular to periplasm (SN38Gtex)
   SN38 glucuronide [extracellular space] <-> SN38 glucuronide [periplasm]

989. Glucuronate transport in via proton symport SN38 glucuronide, periplasmatic (SN38Gt2pp)
   H+ [periplasm] + SN38 glucuronide [periplasm] -> H+ [cytosol] + SN38 glucuronide [cytosol]

990. beta-glucuronidase reaction product export SN-38 (active metabolite of irinotecan), periplasmatic (SN38tepp)
   SN-38 [cytosol] -> SN-38 [periplasm]

991. SN-38 diffusion extracellular to periplasm (SN38tex)
   SN-38 [extracellular space] <-> SN-38 [periplasm]

992. sulfate diffusion extracellular to periplasm (SO4tex)
   sulfate [extracellular space] <-> sulfate [periplasm]

993. sulfate transport in via proton symport, periplasmatic (SO4t2pp)
   H+ [periplasm] + sulfate [periplasm] <-> H+ [cytosol] + sulfate [cytosol]

994. sulfate transport via ABC system, periplasmatic (SULabcpp), EC 3.6.3.25
   ATP [cytosol] + H2O [cytosol] + sulfate [periplasm] -> ADP [cytosol] + H+ [cytosol] + phosphate [cytosol] + sulfate [cytosol]

995. Spermidine diffusion extracellular to periplasm (SPMDtex)
   Spermidine [extracellular space] <-> Spermidine [periplasm]

996. spermidine transport via ABC system, periplasmatic (SPMDabcpp), EC 3.6.3.31
   ATP [cytosol] + H2O [cytosol] + Spermidine [periplasm] -> ADP [cytosol] + H+ [cytosol] + phosphate [cytosol] + Spermidine [cytosol]

997. Sulfinpyrazone Glucuronide diffusion extracellular to periplasm (SPZ_GLCtex)
   Sulfinpyrazone Glucuronide [extracellular space] <-> Sulfinpyrazone Glucuronide [periplasm]

998. Glucuronate transport in via proton symport Sulfinpyrazone Glucuronide, periplasmatic (SPZ_GLCt2pp)
   H+ [periplasm] + Sulfinpyrazone Glucuronide [periplasm] -> H+ [cytosol] + Sulfinpyrazone Glucuronide [cytosol]

999. Sulfinpyrazone Sulfone Glucuronide diffusion extracellular to periplasm (SPZ_SFN_GLCtex)
   Sulfinpyrazone Sulfone Glucuronide [extracellular space] <-> Sulfinpyrazone Sulfone Glucuronide [periplasm]

1000. Glucuronate transport in via proton symport Sulfinpyrazone Sulfone Glucuronide, periplasmatic (SPZ_SFN_GLCt2pp)
   H+ [periplasm] + Sulfinpyrazone Sulfone Glucuronide [periplasm] -> H+ [cytosol] + Sulfinpyrazone Sulfone Glucuronide [cytosol]

1001. beta-glucuronidase reaction product export Sulfinpyrazone Sulfone, periplasmatic (SPZ_SFNtepp)
   Sulfinpyrazone Sulfone [cytosol] -> Sulfinpyrazone Sulfone [periplasm]

1002. Sulfinpyrazone Sulfone diffusion extracellular to periplasm (SPZ_SFNtex)
   Sulfinpyrazone Sulfone [extracellular space] <-> Sulfinpyrazone Sulfone [periplasm]

1003. beta-glucuronidase reaction product export Sulfinpyrazone, periplasmatic (SPZtepp)
   Sulfinpyrazone [cytosol] -> Sulfinpyrazone [periplasm]

1004. Sulfinpyrazone diffusion extracellular to periplasm (SPZtex)
   Sulfinpyrazone [extracellular space] <-> Sulfinpyrazone [periplasm]

1005. Sitagliptin M3 (Ether Glucuronide Conjugate Of A Hydroxylated Derivative) diffusion extracellular to periplasm (STG_M3tex)
   Sitagliptin M3 (Ether Glucuronide Conjugate Of A Hydroxylated Derivative) [extracellular space] <-> Sitagliptin M3 (Ether Glucuronide Conjugate Of A Hydroxylated Derivative) [periplasm]

1006. Glucuronate transport in via proton symport Sitagliptin M3 (Ether Glucuronide Conjugate Of A Hydroxylated Derivative), periplasm... <Preview truncated at 128 characters> (STG_M3t2pp)
   H+ [periplasm] + Sitagliptin M3 (Ether Glucuronide Conjugate Of A Hydroxylated Derivative) [periplasm] -> H+ [cytosol] + Sitagliptin M3 (Ether Glucuronide Conjugate Of A Hydroxylated Derivative) [cytosol]

1007. Sitagliptin M4 (N-Carbomyl Glucuronide Conjugate) diffusion extracellular to periplasm (STG_M4tex)
   Sitagliptin M4 (N-Carbomyl Glucuronide Conjugate) [extracellular space] <-> Sitagliptin M4 (N-Carbomyl Glucuronide Conjugate) [periplasm]

1008. Glucuronate transport in via proton symport Sitagliptin M4 (N-Carbomyl Glucuronide Conjugate), periplasmatic (STG_M4t2pp)
   H+ [periplasm] + Sitagliptin M4 (N-Carbomyl Glucuronide Conjugate) [periplasm] -> H+ [cytosol] + Sitagliptin M4 (N-Carbomyl Glucuronide Conjugate) [cytosol]

1009. beta-glucuronidase reaction product export Sitagliptin, periplasmatic (STGtepp)
   Sitagliptin [cytosol] -> Sitagliptin [periplasm]

1010. Sitagliptin diffusion extracellular to periplasm (STGtex)
   Sitagliptin [extracellular space] <-> Sitagliptin [periplasm]

1011. Sucrose diffusion extracellular to periplasm (SUCRtex)
   Sucrose [extracellular space] <-> Sucrose [periplasm]

1012. sucrose transport via PEP:Pyr PTS, periplasmatic (SUCptspp)
   Phosphoenolpyruvate [cytosol] + Sucrose [periplasm] -> Pyruvate [cytosol] + Sucrose 6-phosphate [cytosol]

1013. sulfoacetate diffusion extracellular to periplasm (SULFACtex)
   sulfoacetate [extracellular space] <-> sulfoacetate [periplasm]

1014. sulfoacetate transport via ABC system, periplasmatic (SULFACabcpp)
   ATP [cytosol] + H2O [cytosol] + sulfoacetate [periplasm] -> ADP [cytosol] + H+ [cytosol] + phosphate [cytosol] + sulfoacetate [cytosol]

1015. S-4-Hydroxywarfarin Glucuronate diffusion extracellular to periplasm (S_4OH_WARF_GLCtex)
   S-4-Hydroxywarfarin Glucuronate [extracellular space] <-> S-4-Hydroxywarfarin Glucuronate [periplasm]

1016. Glucuronate transport in via proton symport S-4-Hydroxywarfarin Glucuronate, periplasmatic (S_4OH_WARF_GLCt2pp)
   S-4-Hydroxywarfarin Glucuronate [periplasm] + H+ [periplasm] -> S-4-Hydroxywarfarin Glucuronate [cytosol] + H+ [cytosol]

1017. beta-glucuronidase reaction product export S-4-Hydroxywarfarin, periplasmatic (S_4OH_WARFtepp)
   S-4-Hydroxywarfarin [cytosol] -> S-4-Hydroxywarfarin [periplasm]

1018. S-4-Hydroxywarfarin diffusion extracellular to periplasm (S_4OH_WARFtex)
   S-4-Hydroxywarfarin [extracellular space] <-> S-4-Hydroxywarfarin [periplasm]

1019. S-6-Hydroxywarfarin Glucuronate diffusion extracellular to periplasm (S_6OH_WARF_GLCtex)
   S-6-Hydroxywarfarin Glucuronate [extracellular space] <-> S-6-Hydroxywarfarin Glucuronate [periplasm]

1020. Glucuronate transport in via proton symport S-6-Hydroxywarfarin Glucuronate, periplasmatic (S_6OH_WARF_GLCt2pp)
   S-6-Hydroxywarfarin Glucuronate [periplasm] + H+ [periplasm] -> S-6-Hydroxywarfarin Glucuronate [cytosol] + H+ [cytosol]

1021. beta-glucuronidase reaction product export S-6-Hydroxywarfarin, periplasmatic (S_6OH_WARFtepp)
   S-6-Hydroxywarfarin [cytosol] -> S-6-Hydroxywarfarin [periplasm]

1022. S-6-Hydroxywarfarin diffusion extracellular to periplasm (S_6OH_WARFtex)
   S-6-Hydroxywarfarin [extracellular space] <-> S-6-Hydroxywarfarin [periplasm]

1023. D-Tagaturonate diffusion extracellular to periplasm (TAGURtex)
   D-Tagaturonate [extracellular space] <-> D-Tagaturonate [periplasm]

1024. D-Tagaturonate transport via ABC system, periplasmatic (TAGURabcpp)
   ATP [cytosol] + H2O [cytosol] + D-Tagaturonate [periplasm] -> ADP [cytosol] + H+ [cytosol] + phosphate [cytosol] + D-Tagaturonate [cytosol]

1025. N-(2-Methyl-3-Chlorophenyl)-Anthranilic Acid diffusion extracellular to periplasm (TATtex)
   N-(2-Methyl-3-Chlorophenyl)-Anthranilic Acid [extracellular space] <-> N-(2-Methyl-3-Chlorophenyl)-Anthranilic Acid [periplasm]

1026. Glucuronate transport in via proton symport N-(2-Methyl-3-Chlorophenyl)-Anthranilic Acid, periplasmatic (TATt2pp)
   H+ [periplasm] + N-(2-Methyl-3-Chlorophenyl)-Anthranilic Acid [periplasm] -> H+ [cytosol] + N-(2-Methyl-3-Chlorophenyl)-Anthranilic Acid [cytosol]

1027. Taurine diffusion extracellular to periplasm (TAURtex)
   Taurine [extracellular space] <-> Taurine [periplasm]

1028. taurine transport via ABC system, periplasmatic (TAURabcpp), EC 3.6.3.36
   ATP [cytosol] + H2O [cytosol] + Taurine [periplasm] -> ADP [cytosol] + H+ [cytosol] + phosphate [cytosol] + Taurine [cytosol]

1029. Taurocholate diffusion extracellular to periplasm (TCHOLAtex)
   taurocholate [extracellular space] <-> taurocholate [periplasm]

1030. taurochenodeoxycholate diffusion extracellular to periplasm (TDCHOLAtex)
   taurochenodeoxycholate [extracellular space] <-> taurochenodeoxycholate [periplasm]

1031. Taurodeoxycholic acid diffusion extracellular to periplasm (TDECHOLAtex)
   Taurodeoxycholic acid [extracellular space] <-> Taurodeoxycholic acid [periplasm]

1032. Troglitazone Glucuronide diffusion extracellular to periplasm (TGZ_GLCtex)
   Troglitazone Glucuronide [extracellular space] <-> Troglitazone Glucuronide [periplasm]

1033. Glucuronate transport in via proton symport Troglitazone Glucuronide, periplasmatic (TGZ_GLCt2pp)
   H+ [periplasm] + Troglitazone Glucuronide [periplasm] -> H+ [cytosol] + Troglitazone Glucuronide [cytosol]

1034. beta-glucuronidase reaction product export Troglitazone, periplasmatic (TGZtepp)
   Troglitazone [cytosol] -> Troglitazone [periplasm]

1035. Troglitazone diffusion extracellular to periplasm (TGZtex)
   Troglitazone [extracellular space] <-> Troglitazone [periplasm]

1036. Tetrahydrofolate secretion, periplasmatic (THFtepp)
   5,6,7,8-Tetrahydrofolate [cytosol] -> 5,6,7,8-Tetrahydrofolate [periplasm]

1037. 5,6,7,8-Tetrahydrofolate diffusion extracellular to periplasm (THFtex)
   5,6,7,8-Tetrahydrofolate [extracellular space] <-> 5,6,7,8-Tetrahydrofolate [periplasm]

1038. Thiamin diffusion extracellular to periplasm (THMtex)
   Thiamin [extracellular space] <-> Thiamin [periplasm]

1039. thiamine transport via ABC system, periplasmatic (THMabcpp)
   ATP [cytosol] + H2O [cytosol] + Thiamin [periplasm] -> ADP [cytosol] + H+ [cytosol] + phosphate [cytosol] + Thiamin [cytosol]

1040. Thiamine export via diffusion, periplasmatic (THMtepp)
   Thiamin [cytosol] -> Thiamin [periplasm]

1041. L-threonine diffusion extracellular to periplasm (THR_Ltex)
   L-threonine [extracellular space] <-> L-threonine [periplasm]

1042. L-threonine reversible transport via proton symport, periplasmatic (THRt2rpp)
   H+ [periplasm] + L-threonine [periplasm] <-> H+ [cytosol] + L-threonine [cytosol]

1043. beta-glucuronidase reaction product export thiomethyl-sulphoxide-conjugate-acetaminophen, periplasmatic (THSACMPtepp)
   thiomethyl-sulphoxide-conjugate-acetaminophen [cytosol] -> thiomethyl-sulphoxide-conjugate-acetaminophen [periplasm]

1044. thiomethyl-sulphoxide-conjugate-acetaminophen diffusion extracellular to periplasm (THSACMPtex)
   thiomethyl-sulphoxide-conjugate-acetaminophen [extracellular space] <-> thiomethyl-sulphoxide-conjugate-acetaminophen [periplasm]

1045. Thymidine diffusion extracellular to periplasm (THYMDtex)
   Thymidine [extracellular space] <-> Thymidine [periplasm]

1046. Thymidine Transport in via Proton Symport Reversible, periplasmatic (THMDt2rpp)
   H+ [periplasm] + Thymidine [periplasm] <-> H+ [cytosol] + Thymidine [cytosol]

1047. Thymidine Transport in via Sodium Symport, periplasmatic (THMDt4pp)
   Sodium [periplasm] + Thymidine [periplasm] -> Sodium [cytosol] + Thymidine [cytosol]

1048. beta-glucuronidase reaction product export Tolfenamic Acid 1A, periplasmatic (TLF_A_1Atepp)
   Tolfenamic Acid 1A [cytosol] -> Tolfenamic Acid 1A [periplasm]

1049. Tolfenamic Acid 1A diffusion extracellular to periplasm (TLF_A_1Atex)
   Tolfenamic Acid 1A [extracellular space] <-> Tolfenamic Acid 1A [periplasm]

1050. beta-glucuronidase reaction product export Tolfenamic Acid 1B, periplasmatic (TLF_A_1Btepp)
   Tolfenamic Acid 1B [cytosol] -> Tolfenamic Acid 1B [periplasm]

1051. Tolfenamic Acid 1B diffusion extracellular to periplasm (TLF_A_1Btex)
   Tolfenamic Acid 1B [extracellular space] <-> Tolfenamic Acid 1B [periplasm]

1052. beta-glucuronidase reaction product export Tolfenamic Acid 1X, periplasmatic (TLF_A_1Xtepp)
   Tolfenamic Acid 1X [cytosol] -> Tolfenamic Acid 1X [periplasm]

1053. Tolfenamic Acid 1X diffusion extracellular to periplasm (TLF_A_1Xtex)
   Tolfenamic Acid 1X [extracellular space] <-> Tolfenamic Acid 1X [periplasm]

1054. beta-glucuronidase reaction product export Tolfenamic Acid 2A, periplasmatic (TLF_A_2Atepp)
   Tolfenamic Acid 2A [cytosol] -> Tolfenamic Acid 2A [periplasm]

1055. Tolfenamic Acid 2A diffusion extracellular to periplasm (TLF_A_2Atex)
   Tolfenamic Acid 2A [extracellular space] <-> Tolfenamic Acid 2A [periplasm]

1056. beta-glucuronidase reaction product export Tolfenamic Acid 2, periplasmatic (TLF_A_2tepp)
   Tolfenamic Acid 2 [cytosol] -> Tolfenamic Acid 2 [periplasm]

1057. Tolfenamic Acid 2 diffusion extracellular to periplasm (TLF_A_2tex)
   Tolfenamic Acid 2 [extracellular space] <-> Tolfenamic Acid 2 [periplasm]

1058. beta-glucuronidase reaction product export Tolfenamic Acid 3, periplasmatic (TLF_A_3tepp)
   Tolfenamic Acid 3 [cytosol] -> Tolfenamic Acid 3 [periplasm]

1059. Tolfenamic Acid 3 diffusion extracellular to periplasm (TLF_A_3tex)
   Tolfenamic Acid 3 [extracellular space] <-> Tolfenamic Acid 3 [periplasm]

1060. beta-glucuronidase reaction product export Tolfenamic Acid 4, periplasmatic (TLF_A_4tepp)
   Tolfenamic Acid 4 [cytosol] -> Tolfenamic Acid 4 [periplasm]

1061. Tolfenamic Acid 4 diffusion extracellular to periplasm (TLF_A_4tex)
   Tolfenamic Acid 4 [extracellular space] <-> Tolfenamic Acid 4 [periplasm]

1062. N-(2-Hydroxymethyl-3-Chlorophenyl)-Anthranilic Acid  diffusion extracellular to periplasm (TLF_A_M1tex)
   N-(2-Hydroxymethyl-3-Chlorophenyl)-Anthranilic Acid [extracellular space] <-> N-(2-Hydroxymethyl-3-Chlorophenyl)-Anthranilic Acid [periplasm]

1063. Glucuronate transport in via proton symport N-(2-Hydroxymethyl-3-Chlorophenyl)-Anthranilic Acid, periplasmatic (TLF_A_M1t2pp)
   H+ [periplasm] + N-(2-Hydroxymethyl-3-Chlorophenyl)-Anthranilic Acid [periplasm] -> H+ [cytosol] + N-(2-Hydroxymethyl-3-Chlorophenyl)-Anthranilic Acid [cytosol]

1064. N-(2-Hydroxymethyl-3-Chloro-4-Hydroxyphenyl)-Anthranilic Acid  diffusion extracellular to periplasm (TLF_A_M2tex)
   N-(2-Hydroxymethyl-3-Chloro-4-Hydroxyphenyl)-Anthranilic Acid [extracellular space] <-> N-(2-Hydroxymethyl-3-Chloro-4-Hydroxyphenyl)-Anthranilic Acid [periplasm]

1065. Glucuronate transport in via proton symport N-(2-Hydroxymethyl-3-Chloro-4-Hydroxyphenyl)-Anthranilic Acid, periplasmatic (TLF_A_M2t2pp)
   H+ [periplasm] + N-(2-Hydroxymethyl-3-Chloro-4-Hydroxyphenyl)-Anthranilic Acid [periplasm] -> H+ [cytosol] + N-(2-Hydroxymethyl-3-Chloro-4-Hydroxyphenyl)-Anthranilic Acid [cytosol]

1066. N-(2-Formyl-3-Chlorophenyl) Anthranilic Acid  diffusion extracellular to periplasm (TLF_A_M3tex)
   N-(2-Formyl-3-Chlorophenyl) Anthranilic Acid [extracellular space] <-> N-(2-Formyl-3-Chlorophenyl) Anthranilic Acid [periplasm]

1067. Glucuronate transport in via proton symport N-(2-Formyl-3-Chlorophenyl) Anthranilic Acid, periplasmatic (TLF_A_M3t2pp)
   H+ [periplasm] + N-(2-Formyl-3-Chlorophenyl) Anthranilic Acid [periplasm] -> H+ [cytosol] + N-(2-Formyl-3-Chlorophenyl) Anthranilic Acid [cytosol]

1068. Tolfenamic Acid M4A diffusion extracellular to periplasm (TLF_A_M4Atex)
   Tolfenamic Acid M4A [extracellular space] <-> Tolfenamic Acid M4A [periplasm]

1069. Glucuronate transport in via proton symport Tolfenamic Acid M4A, periplasmatic (TLF_A_M4At2pp)
   H+ [periplasm] + Tolfenamic Acid M4A [periplasm] -> H+ [cytosol] + Tolfenamic Acid M4A [cytosol]

1070. N-(2-Methyl-3- Chloro-4-Hydroxyphenyl)-Anthranilic Acid  diffusion extracellular to periplasm (TLF_A_M4tex)
   N-(2-Methyl-3- Chloro-4-Hydroxyphenyl)-Anthranilic Acid [extracellular space] <-> N-(2-Methyl-3- Chloro-4-Hydroxyphenyl)-Anthranilic Acid [periplasm]

1071. Glucuronate transport in via proton symport N-(2-Methyl-3- Chloro-4-Hydroxyphenyl)-Anthranilic Acid, periplasmatic (TLF_A_M4t2pp)
   H+ [periplasm] + N-(2-Methyl-3- Chloro-4-Hydroxyphenyl)-Anthranilic Acid [periplasm] -> H+ [cytosol] + N-(2-Methyl-3- Chloro-4-Hydroxyphenyl)-Anthranilic Acid [cytosol]

1072. Tolfenamic Acid M5A diffusion extracellular to periplasm (TLF_A_M5Atex)
   Tolfenamic Acid M5A [extracellular space] <-> Tolfenamic Acid M5A [periplasm]

1073. Glucuronate transport in via proton symport Tolfenamic Acid M5A, periplasmatic (TLF_A_M5At2pp)
   H+ [periplasm] + Tolfenamic Acid M5A [periplasm] -> H+ [cytosol] + Tolfenamic Acid M5A [cytosol]

1074. Tolfenamic Acid M5B diffusion extracellular to periplasm (TLF_A_M5Btex)
   Tolfenamic Acid M5B [extracellular space] <-> Tolfenamic Acid M5B [periplasm]

1075. Glucuronate transport in via proton symport Tolfenamic Acid M5B, periplasmatic (TLF_A_M5Bt2pp)
   H+ [periplasm] + Tolfenamic Acid M5B [periplasm] -> H+ [cytosol] + Tolfenamic Acid M5B [cytosol]

1076. N-(2-Methyl-3-Chloro-5-Hydroxyphenyl)-Anthranilic Acid  diffusion extracellular to periplasm (TLF_A_M5tex)
   N-(2-Methyl-3-Chloro-5-Hydroxyphenyl)-Anthranilic Acid [extracellular space] <-> N-(2-Methyl-3-Chloro-5-Hydroxyphenyl)-Anthranilic Acid [periplasm]

1077. Glucuronate transport in via proton symport N-(2-Methyl-3-Chloro-5-Hydroxyphenyl)-Anthranilic Acid, periplasmatic (TLF_A_M5t2pp)
   H+ [periplasm] + N-(2-Methyl-3-Chloro-5-Hydroxyphenyl)-Anthranilic Acid [periplasm] -> H+ [cytosol] + N-(2-Methyl-3-Chloro-5-Hydroxyphenyl)-Anthranilic Acid [cytosol]

1078. beta-glucuronidase reaction product export N-(2-Methyl-3-Chloro-5-Hydroxyphenyl)-Anthranilic Acid, periplasmatic (TLF_A_M5tepp)
   N-(2-Methyl-3-Chloro-5-Hydroxyphenyl)-Anthranilic Acid [cytosol] -> N-(2-Methyl-3-Chloro-5-Hydroxyphenyl)-Anthranilic Acid [periplasm]

1079. N-(2-Carboxy-3-Chlorophenyl)-Anthranilic Acid  diffusion extracellular to periplasm (TLF_A_M6tex)
   N-(2-Carboxy-3-Chlorophenyl)-Anthranilic Acid [extracellular space] <-> N-(2-Carboxy-3-Chlorophenyl)-Anthranilic Acid [periplasm]

1080. Glucuronate transport in via proton symport N-(2-Carboxy-3-Chlorophenyl)-Anthranilic Acid, periplasmatic (TLF_A_M6t2pp)
   H+ [periplasm] + N-(2-Carboxy-3-Chlorophenyl)-Anthranilic Acid [periplasm] -> H+ [cytosol] + N-(2-Carboxy-3-Chlorophenyl)-Anthranilic Acid [cytosol]

1081. N-(2-Methyl-3-Chloro-4-Metoxyphenyl)-Anthranilic Acid  diffusion extracellular to periplasm (TLF_A_M9tex)
   N-(2-Methyl-3-Chloro-4-Metoxyphenyl)-Anthranilic Acid [extracellular space] <-> N-(2-Methyl-3-Chloro-4-Metoxyphenyl)-Anthranilic Acid [periplasm]

1082. Glucuronate transport in via proton symport N-(2-Methyl-3-Chloro-4-Metoxyphenyl)-Anthranilic Acid, periplasmatic (TLF_A_M9t2pp)
   H+ [periplasm] + N-(2-Methyl-3-Chloro-4-Metoxyphenyl)-Anthranilic Acid [periplasm] -> H+ [cytosol] + N-(2-Methyl-3-Chloro-4-Metoxyphenyl)-Anthranilic Acid [cytosol]

1083. beta-glucuronidase reaction product export Tolfenamic Acid, periplasmatic (TLF_Atepp)
   Tolfenamic Acid [cytosol] -> Tolfenamic Acid [periplasm]

1084. Tolfenamic Acid diffusion extracellular to periplasm (TLF_Atex)
   Tolfenamic Acid [extracellular space] <-> Tolfenamic Acid [periplasm]

1085. Telmisartan Glucuronide diffusion extracellular to periplasm (TLMS_GLCtex)
   Telmisartan Glucuronide [extracellular space] <-> Telmisartan Glucuronide [periplasm]

1086. Glucuronate transport in via proton symport Telmisartan Glucuronide, periplasmatic (TLMS_GLCt2pp)
   H+ [periplasm] + Telmisartan Glucuronide [periplasm] -> H+ [cytosol] + Telmisartan Glucuronide [cytosol]

1087. beta-glucuronidase reaction product export Telmisartan, periplasmatic (TLMStepp)
   Telmisartan [cytosol] -> Telmisartan [periplasm]

1088. Telmisartan diffusion extracellular to periplasm (TLMStex)
   Telmisartan [extracellular space] <-> Telmisartan [periplasm]

1089. beta-glucuronidase reaction product export thiomethyl-conjugate-acetaminophen, periplasmatic (TMACMPtepp)
   thiomethyl-conjugate-acetaminophen [cytosol] -> thiomethyl-conjugate-acetaminophen [periplasm]

1090. thiomethyl-conjugate-acetaminophen diffusion extracellular to periplasm (TMACMPtex)
   thiomethyl-conjugate-acetaminophen [extracellular space] <-> thiomethyl-conjugate-acetaminophen [periplasm]

1091. Trimethylamine N-oxide diffusion extracellular to periplasm (TMAOtex)
   Trimethylamine N-oxide [extracellular space] <-> Trimethylamine N-oxide [periplasm]

1092. trimethylamine diffusion extracellular to periplasm (TMAtex)
   trimethylamine [extracellular space] <-> trimethylamine [periplasm]

1093. Tolcapone N-Acetyl Amino Glucuronide diffusion extracellular to periplasm (TOLCP_AC_GLCtex)
   Tolcapone N-Acetyl Amino Glucuronide [extracellular space] <-> Tolcapone N-Acetyl Amino Glucuronide [periplasm]

1094. Glucuronate transport in via proton symport Tolcapone N-Acetyl Amino Glucuronide, periplasmatic (TOLCP_AC_GLCt2pp)
   H+ [periplasm] + Tolcapone N-Acetyl Amino Glucuronide [periplasm] -> H+ [cytosol] + Tolcapone N-Acetyl Amino Glucuronide [cytosol]

1095. beta-glucuronidase reaction product export Tolcapone N-Acetyl Amino Metabolite, periplasmatic (TOLCP_ACtepp)
   Tolcapone N-Acetyl Amino Metabolite [cytosol] -> Tolcapone N-Acetyl Amino Metabolite [periplasm]

1096. Tolcapone N-Acetyl Amino Metabolite diffusion extracellular to periplasm (TOLCP_ACtex)
   Tolcapone N-Acetyl Amino Metabolite [extracellular space] <-> Tolcapone N-Acetyl Amino Metabolite [periplasm]

1097. Tolcapone Amine Glucuronide diffusion extracellular to periplasm (TOLCP_AM_GLCtex)
   Tolcapone Amine Glucuronide [extracellular space] <-> Tolcapone Amine Glucuronide [periplasm]

1098. Glucuronate transport in via proton symport Tolcapone Amine Glucuronide, periplasmatic (TOLCP_AM_GLCt2pp)
   H+ [periplasm] + Tolcapone Amine Glucuronide [periplasm] -> H+ [cytosol] + Tolcapone Amine Glucuronide [cytosol]

1099. beta-glucuronidase reaction product export Tolcapone Amine Derivative, periplasmatic (TOLCP_AMtepp)
   Tolcapone Amine Derivative [cytosol] -> Tolcapone Amine Derivative [periplasm]

1100. Tolcapone Amine Derivative diffusion extracellular to periplasm (TOLCP_AMtex)
   Tolcapone Amine Derivative [extracellular space] <-> Tolcapone Amine Derivative [periplasm]

1101. Tolcapone 3-Beta-D-Glucuronide diffusion extracellular to periplasm (TOLCP_GLCtex)
   Tolcapone 3-Beta-D-Glucuronide [extracellular space] <-> Tolcapone 3-Beta-D-Glucuronide [periplasm]

1102. Glucuronate transport in via proton symport Tolcapone 3-Beta-D-Glucuronide, periplasmatic (TOLCP_GLCt2pp)
   H+ [periplasm] + Tolcapone 3-Beta-D-Glucuronide [periplasm] -> H+ [cytosol] + Tolcapone 3-Beta-D-Glucuronide [cytosol]

1103. beta-glucuronidase reaction product export Tolcapone?Ñ?è, periplasmatic (TOLCPtepp)
   Tolcapone [cytosol] -> Tolcapone [periplasm]

1104. Tolcapone?Ñ?è diffusion extracellular to periplasm (TOLCPtex)
   Tolcapone [extracellular space] <-> Tolcapone [periplasm]

1105. beta-glucuronidase reaction product export Tempol Hydroxylamine, periplasmatic (TPNOHtepp)
   Tempol Hydroxylamine [cytosol] -> Tempol Hydroxylamine [periplasm]

1106. Tempol Hydroxylamine diffusion extracellular to periplasm (TPNOHtex)
   Tempol Hydroxylamine [extracellular space] <-> Tempol Hydroxylamine [periplasm]

1107. Tempol 1-O-Glucuronide And 4-O-Glucoside diffusion extracellular to periplasm (TPNO_1GLC_4Gtex)
   Tempol 1-O-Glucuronide And 4-O-Glucoside [extracellular space] <-> Tempol 1-O-Glucuronide And 4-O-Glucoside [periplasm]

1108. Glucuronate transport in via proton symport Tempol 1-O-Glucuronide And 4-O-Glucoside, periplasmatic (TPNO_1GLC_4Gt2pp)
   H+ [periplasm] + Tempol 1-O-Glucuronide And 4-O-Glucoside [periplasm] -> H+ [cytosol] + Tempol 1-O-Glucuronide And 4-O-Glucoside [cytosol]

1109. Tempol 4-O-Glucuronide diffusion extracellular to periplasm (TPNO_4GLCtex)
   Tempol 4-O-Glucuronide [extracellular space] <-> Tempol 4-O-Glucuronide [periplasm]

1110. Glucuronate transport in via proton symport Tempol 4-O-Glucuronide, periplasmatic (TPNO_4GLCt2pp)
   H+ [periplasm] + Tempol 4-O-Glucuronide [periplasm] -> H+ [cytosol] + Tempol 4-O-Glucuronide [cytosol]

1111. beta-glucuronidase reaction product export Tempol 4-O-Glucoside, periplasmatic (TPNO_4Gtepp)
   Tempol 4-O-Glucoside [cytosol] -> Tempol 4-O-Glucoside [periplasm]

1112. Tempol 4-O-Glucoside diffusion extracellular to periplasm (TPNO_4Gtex)
   Tempol 4-O-Glucoside [extracellular space] <-> Tempol 4-O-Glucoside [periplasm]

1113. Trehalose diffusion extracellular to periplasm (TREtex)
   Trehalose [extracellular space] <-> Trehalose [periplasm]

1114. trehalose transport via PEP:Pyr PTS, periplasmatic (TREptspp), EC 2.7.1.69
   Phosphoenolpyruvate [cytosol] + Trehalose [periplasm] -> Pyruvate [cytosol] + alpha,alpha-Trehalose 6-phosphate [cytosol]

1115. L-tryptophan diffusion extracellular to periplasm (TRP_Ltex)
   L-tryptophan [extracellular space] <-> L-tryptophan [periplasm]

1116. L-tryptophan reversible transport via proton symport, periplasmatic (TRPt2rpp)
   H+ [periplasm] + L-tryptophan [periplasm] <-> H+ [cytosol] + L-tryptophan [cytosol]

1117. thiomethyl-sulphoxide-acetaminophen-glucuronide diffusion extracellular to periplasm (TSACMGLUCtex)
   thiomethyl-sulphoxide-acetaminophen-glucuronide [extracellular space] <-> thiomethyl-sulphoxide-acetaminophen-glucuronide [periplasm]

1118. Glucuronate transport in via proton symport thiomethyl-sulphoxide-acetaminophen-glucuronide, periplasmatic (TSACMGLUCt2pp)
   H+ [periplasm] + thiomethyl-sulphoxide-acetaminophen-glucuronide [periplasm] -> H+ [cytosol] + thiomethyl-sulphoxide-acetaminophen-glucuronide [cytosol]

1119. thiosulfate(2-) diffusion extracellular to periplasm (TSULtex)
   thiosulfate(2-) [extracellular space] <-> thiosulfate(2-) [periplasm]

1120. thiosulfate transport via ABC system, periplasmatic (TSULabcpp), EC 3.6.3.25
   ATP [cytosol] + H2O [cytosol] + thiosulfate(2-) [periplasm] -> ADP [cytosol] + H+ [cytosol] + phosphate [cytosol] + thiosulfate(2-) [cytosol]

1121. tetradecanoate (n-C14:0) diffusion extracellular to periplasm (TTDCAtex)
   tetradecanoate (n-C14:0) [extracellular space] <-> tetradecanoate (n-C14:0) [periplasm]

1122. Tetradecanoate transport via proton symport, periplasmatic (TTDCAt2pp)
   H+ [periplasm] + tetradecanoate (n-C14:0) [periplasm] -> H+ [cytosol] + tetradecanoate (n-C14:0) [cytosol]

1123. L-tyrosine diffusion extracellular to periplasm (TYR_Ltex)
   L-tyrosine [extracellular space] <-> L-tyrosine [periplasm]

1124. L-tyrosine reversible transport via proton symport, periplasmatic (TYRt2rpp)
   H+ [periplasm] + L-tyrosine [periplasm] <-> H+ [cytosol] + L-tyrosine [cytosol]

1125. uracil diffusion extracellular to periplasm (URAtex)
   uracil [extracellular space] <-> uracil [periplasm]

1126. uracil transport in via proton symport, periplasmatic (URAt2pp)
   H+ [periplasm] + uracil [periplasm] -> H+ [cytosol] + uracil [cytosol]

1127. Uridine diffusion extracellular to periplasm (URItex)
   Uridine [extracellular space] <-> Uridine [periplasm]

1128. Uridine Transport in via Proton Symport Reversible, periplasmatic (URIt2rpp)
   H+ [periplasm] + Uridine [periplasm] <-> H+ [cytosol] + Uridine [cytosol]

1129. Uridine Transport in via Sodium Symport, periplasmatic (URIt4pp)
   Sodium [periplasm] + Uridine [periplasm] -> Sodium [cytosol] + Uridine [cytosol]

1130. L-valine diffusion extracellular to periplasm (VAL_Ltex)
   L-valine [extracellular space] <-> L-valine [periplasm]

1131. L-valine transport via ABC system, periplasmatic (VALabcpp)
   ATP [cytosol] + H2O [cytosol] + L-valine [periplasm] -> ADP [cytosol] + H+ [cytosol] + phosphate [cytosol] + L-valine [cytosol]

1132. L-valine reversible transport via proton symport, periplasmatic (VALt2rpp)
   H+ [periplasm] + L-valine [periplasm] <-> H+ [cytosol] + L-valine [cytosol]

1133. Xanthine diffusion extracellular to periplasm (XANtex)
   Xanthine [extracellular space] <-> Xanthine [periplasm]

1134. xanthine transport in via proton symport, periplasmatic (XANt2pp)
   H+ [periplasm] + Xanthine [periplasm] -> H+ [cytosol] + Xanthine [cytosol]

1135. aldehydo-D-xylose diffusion extracellular to periplasm (XYL_Dtex)
   aldehydo-D-xylose [extracellular space] <-> aldehydo-D-xylose [periplasm]

1136. D-xylose transport via ABC system, periplasmatic (XYLabcpp)
   ATP [cytosol] + H2O [cytosol] + aldehydo-D-xylose [periplasm] -> ADP [cytosol] + H+ [cytosol] + phosphate [cytosol] + aldehydo-D-xylose [cytosol]

1137. D-Xylose Reversible Transport, periplasmatic (XYLtpp)
   aldehydo-D-xylose [periplasm] <-> aldehydo-D-xylose [cytosol]

1138. Zinc diffusion extracellular to periplasm (ZN2tex)
   Zinc [extracellular space] <-> Zinc [periplasm]

1139. zinc transport via ABC system, periplasmatic (ZNabcpp), EC 3.6.3.5
   ATP [cytosol] + H2O [cytosol] + Zinc [periplasm] -> ADP [cytosol] + H+ [cytosol] + phosphate [cytosol] + Zinc [cytosol]